Nitrogen metabolism in Corynebacterium pseudotuberculosis 267
Subsystem of Path2Models BMID000000142514, a genome-scale metabolic model of Corynebacterium pseudotuberculosis 267. It holds 18 reactions and 10 genes.
The model assigns no subsystems; reactions are grouped by the KEGG pathway of their KEGG reaction, so a group may be only a fragment of its pathway. Arrows are two-way because the pipeline did not curate directions.

- H(+) + L-glutamine zwitterion + ADP + phosphate ⇌ NH4(+) + ATP + L-glutamate in the intracellular. L-Glutamate:ammonia ligase (ADP-forming) (EC 6.3.1.2), encoded by Cp267_1545.
- H2O + NADP(+) + L-glutamate ⇌ H(+) + NH4(+) + 2-oxoglutarate + NADPH in the intracellular. L-Glutamate:NADP+ oxidoreductase (deaminating) (EC 1.4.1.13, 1.4.1.2, 1.4.1.3, 1.4.1.4), encoded by Cp267_1397.
- H2O + NAD(+) + L-glutamate ⇌ H(+) + NADH(2-) + NH4(+) + 2-oxoglutarate in the intracellular. L-glutamate:NAD+ oxidoreductase (deaminating) (EC 1.4.1.2, 1.4.1.3, 1.4.1.4), encoded by Cp267_1397.
- H(+) + NADH(2-) + 2-oxoglutarate + L-glutamine zwitterion ⇌ NAD(+) + 2 L-glutamate in the intracellular. L-glutamate:NAD+ oxidoreductase (transaminating) (EC 1.4.1.14), encoded by Cp267_1397 or Cp267_1486.
- H(+) + 2-oxoglutarate + L-glutamine zwitterion + NADPH ⇌ NADP(+) + 2 L-glutamate in the intracellular. L-Glutamate:NADP+ oxidoreductase (transaminating) (EC 1.4.1.13), encoded by Cp267_1397 or Cp267_1486.
- H2O + NADP(+) + dinitrogen oxide ⇌ H(+) + 2 nitric oxide + NADPH in the intracellular. nitrous-oxide:NADP+ oxidoreductase (EC 1.7.1.14, 1.7.2.5), encoded by Cp267_0135.
- H2O + nitric oxide + ferricytochrome c ⇌ H(+) + nitrite + ferrocytochrome c in the intracellular. nitric-oxide:ferricytochrome-c oxidoreductase (EC 1.7.2.1), encoded by Cp267_0584.
- 6 H(+) + nitrite + 6 ferrocytochrome c ⇌ NH4(+) + 2 H2O + 6 ferricytochrome c in the intracellular. ammonia:ferricytochrome-c oxidoreductase (EC 1.7.2.2), encoded by Cp267_1919 or Cp267_1920.
- H2O + 2 ferricytochrome c + dinitrogen oxide ⇌ 2 H(+) + 2 nitric oxide + 2 ferrocytochrome c in the intracellular. nitrous-oxide:ferricytochrome-c oxidoreductase (EC 1.7.2.5), encoded by Cp267_0135.
- H2O + nitric oxide + an oxidized azurin ⇌ H(+) + nitrite + a reduced azurin in the intracellular. nitric-oxide:oxidized azurin oxidoreductase (EC 1.7.2.1), encoded by Cp267_0584.
- H(+) + nitrite + H2O + flavin mononucleotide + acetaldehyde ⇌ FMNH2 + nitroethane + dioxygen in the intracellular. ethylnitronate:oxygen 2-oxidoreductase (nitrite-forming) (EC 1.13.12.16), encoded by Cp267_0732.
- 5 H(+) + 3 NADH(2-) + nitrite ⇌ NH4(+) + 2 H2O + 3 NAD(+) in the intracellular. NIRBD-RXN.c (EC 1.6.6.-, 1.7.1.4), encoded by Cp267_1919 or Cp267_1920.
- H2O + dinitrogen oxide + NAD(+) ⇌ H(+) + NADH(2-) + 2 nitric oxide in the intracellular. nitrous-oxide:NAD+ oxidoreductase (EC 1.7.1.14, 1.7.2.5, 1.7.99.7), encoded by Cp267_0135.
- dinitrogen oxide + dinitrogen ⇌ hydrogen azide + nitric oxide in the intracellular. R09808 (EC 1.7.1.14), encoded by Cp267_0135.
- H2O + dinitrogen oxide ⇌ NH4(+) + nitric oxide in the intracellular. R09809 (EC 1.7.1.14), encoded by Cp267_0135.
- 5 H(+) + nitrite + 3 NADPH ⇌ NH4(+) + 2 H2O + 3 NADP(+) in the intracellular. Nitrite reductase (NAD(P)H) (EC 1.7.1.4), encoded by Cp267_1919 or Cp267_1920.
- 7 H(+) + nitrite + 6 reduced ferredoxin ⇌ NH4(+) + 6 oxidized ferredoxin + 2 H2O in the intracellular. Ammonia:ferredoxin oxidoreductase (EC 1.7.7.1), encoded by Cp267_1919 or Cp267_1920.
- H(+) + bicarbonate ⇌ CO(2) + H2O in the intracellular. carbonate hydro-lyase (carbon-dioxide-forming) (EC 1.6.5.4, 4.2.1.1), encoded by Cp267_0609 or Cp267_1837.

Genes: Cp267_1397, Cp267_1545, Cp267_0732, Cp267_1919, Cp267_1920, Cp267_0584, Cp267_0609, Cp267_1837, Cp267_0135, Cp267_1486